SRR9205575.asm1 (Gibbons-Lab/2021_microbiome_course_data): Propanoate metabolism
Organism: an organism or community that the file does not name
6 reactions and 5 genes.
The model file names no subsystems; reactions are grouped by the subsystem or pathway that their identifiers have in BiGG, VMH, KEGG or MetaCyc, so a group may be only a fragment of its pathway.

- ATP + CoA + Propionate (n-C3:0) => AMP + Propanoyl-CoA + Diphosphate in the cytosol. Acetyl-CoA synthase (propionate) (EC 6.2.1.17), encoded by k141_47_155. MetaNetX MNXR95222.
- CoA + Propionyladenylate <=> AMP + Propanoyl-CoA in the cytosol. PACPT_1, encoded by k141_47_155.
- ATP + Bicarbonate + Propanoyl-CoA => ADP + H+ + (S)-Methylmalonyl-CoA + Phosphate in the cytosol. Propionyl-CoA carboxylase (EC 6.4.1.3), encoded by k141_46_5 or k141_63_70 or k141_66_21. Rhea 23720, 23721; KEGG R01859; MetaNetX MNXR103100.
- FAD + Propanoyl-CoA <=> FADH2 + Propenoyl-CoA in the cytosol. PPNDH2, encoded by k141_92_88.
- ATP + Propionate (n-C3:0) <=> Propionyladenylate + Diphosphate in the cytosol. APAT_1, encoded by k141_47_155.
- CoA + (S)-Methylmalonate semialdehyde + NAD+ => CO2 + NADH + Propanoyl-CoA in the cytosol. (S)-Methylmalonate semialdehyde:NAD+ oxidoreductase (CoA-propanoylating) (EC 1.2.1.27), encoded by k141_92_88. Rhea 31047, 31048; KEGG R00935; MetaNetX MNXR101666.